Alternate Carbon Metabolism in Megasphaera elsdenii 14 14
Subsystem of EMBL GEMs Megasphaera elsdenii 14 14, a genome-scale metabolic model of Megasphaera elsdenii 14 14. It holds 73 reactions and 57 genes.
The model file names no subsystems; reactions are grouped by the subsystem or pathway that their identifiers have in BiGG, VMH, KEGG or MetaCyc, so a group may be only a fragment of its pathway.

1. S-Propane-1,2-diol facilitated transport
   (S)-Propane-1,2-diol [extracellular space] <-> (S)-Propane-1,2-diol [cytosol]

2. Lacaldehyde reductase (S-propane-1,2-diol forming), EC 1.1.1.77
   H+ + L-Lactaldehyde + NADH <-> (S)-Propane-1,2-diol + NAD+  (cytosol)
   Genes: WP_054336948.1

3. 5-dehydro-D-gluconate reductase, EC 1.1.1.69
   5-Dehydro-D-gluconate + H+ + NADPH <-> D-Gluconate + NADP+  (cytosol)
   Genes: WP_054335981.1

4. Gluconokinase, EC 2.7.1.12
   ATP + D-Gluconate -> 6-Phospho-D-gluconate + ADP + H+  (cytosol)
   Genes: WP_054336504.1

5. Arabinose-5-phosphate isomerase, EC 5.3.1.13
   D-Ribulose 5-phosphate <-> D-Arabinose 5-phosphate  (cytosol)
   Genes: WP_054336966.1

6. Acetyl-CoA:acetoacetyl-CoA transferase, EC 2.8.3.8
   Acetoacetate + Acetyl-CoA -> Acetoacetyl-CoA + Acetate  (cytosol)
   Genes: WP_041647040.1 and WP_054335837.1

7. N-acetylmuramate 6-phosphate hydrolase, EC 4.2.1.126
   N-acetylmuramate 6-phosphate + H2O -> N-Acetyl-D-glucosamine 6-phosphate + D-Lactate  (cytosol)
   Genes: WP_054336153.1

8. N-acetylglucosamine-6-phosphate deacetylase, EC 3.5.1.25
   N-Acetyl-D-glucosamine 6-phosphate + H2O -> Acetate + D-Glucosamine 6-phosphate  (cytosol)
   Genes: WP_054335991.1

9. N-acetylmannosamine 6-phosphate epimerase, EC 5.1.3.9
   N-Acetyl-D-mannosamine 6-phosphate <-> N-Acetyl-D-glucosamine 6-phosphate  (cytosol)

10. Alcohol dehydrogenase (glycerol), EC 1.1.1.72
   D-Glyceraldehyde + H+ + NADH <-> Glycerol + NAD+  (cytosol)
   Genes: WP_054335790.1 and WP_054336948.1

11. Glycerol dehydrogenase, EC 1.1.1.6
   Glycerol + NAD+ -> Dihydroxyacetone + H+ + NADH  (cytosol)
   Genes: WP_054336140.1

12. Dihydroxyacetone phosphotransferase, EC 2.7.1.121
   Dihydroxyacetone + Phosphoenolpyruvate -> Dihydroxyacetone phosphate + Pyruvate  (cytosol)
   Genes: WP_014015483.1 and WP_022498231.1 and WP_022498232.1 and WP_054336061.1 and WP_054336220.1

13. Alkaline phosphatase, EC 3.1.3.2
   Dihydroxyacetone phosphate + H2O -> Dihydroxyacetone + Phosphate  (cytosol)
   Genes: WP_054335988.1

14. Glycerol-3-phosphate dehydrogenase (NADP), EC 1.1.1.94
   Glycerol 3-phosphate + NADP+ <-> Dihydroxyacetone phosphate + H+ + NADPH  (cytosol)
   Genes: WP_054336049.1

15. Tagatose-bisphosphate aldolase, EC 4.1.2.40
   D-Tagatose 1,6-biphosphate <-> Dihydroxyacetone phosphate + Glyceraldehyde 3-phosphate  (cytosol)

16. Methylisocitrate lyase, EC 4.1.3.30
   Methylisocitrate <-> Pyruvate + Succinate  (cytosol)

17. Propanoyl-CoA: succinate CoA-transferase, EC 2.8.3.1
   Propanoyl-CoA + Succinate -> Propionate (n-C3:0) + Succinyl-CoA  (cytosol)
   Genes: WP_054336016.1

18. Acetate-CoA ligase (ADP-forming), EC 6.2.1.13
   ATP + CoA + Propionate (n-C3:0) -> ADP + Phosphate + Propanoyl-CoA  (cytosol)

19. 2-methylcitrate synthase, EC 2.3.3.5
   H2O + Oxaloacetate + Propanoyl-CoA -> 2-Methylcitrate + CoA + H+  (cytosol)
   Genes: WP_014015458.1

20. 2-methylcitrate dehydratase, EC 4.2.1.79
   2-Methylcitrate -> Cis-2-Methylaconitate + H2O  (cytosol)

21. 2-methylisocitrate dehydratase, EC 4.2.1.99
   Cis-2-Methylaconitate + H2O <-> Methylisocitrate  (cytosol)
   Genes: WP_054336047.1

22. Pyruvate synthase
   2-Oxobutanoate + CoA + Ferredoxin (oxidized form 4:2) <-> CO2 + H+ + Propanoyl-CoA + Ferredoxin (reduced form 4:2)  (cytosol)

23. Phosphate acetyltransferase, EC 2.3.1.8
   Phosphate + Propanoyl-CoA -> CoA + Propanoyl phosphate  (cytosol)
   Genes: WP_014015634.1

24. Propionate kinase, EC 2.7.2.15
   ADP + Propanoyl phosphate <-> ATP + Propionate (n-C3:0)  (cytosol)
   Genes: WP_036203959.1

25. Glycerol kinase, EC 2.7.1.30
   ATP + Glycerol -> ADP + Glycerol 3-phosphate + H+  (cytosol)
   Genes: WP_014015602.1

26. Aldehyde dehydrogenase (acetaldehyde, NADP), EC 1.2.1.5
   Acetaldehyde + H2O + NADP+ -> Acetate + 2 H+ + NADPH  (cytosol)
   Genes: WP_054336323.1

27. Aldehyde dehydrogenase (propanal, NADP)
   H2O + NADP+ + Propanal -> 2 H+ + NADPH + Propionate (n-C3:0)  (cytosol)
   Genes: WP_054336323.1

28. Altronate hydrolase, EC 4.2.1.7
   D-Altronate -> 2-Dehydro-3-deoxy-D-gluconate + H2O  (cytosol)
   Genes: WP_054336081.1

29. 2-dehydro-3-deoxygluconokinase, EC 2.7.1.45
   2-Dehydro-3-deoxy-D-gluconate + ATP -> 2-Dehydro-3-deoxy-D-gluconate 6-phosphate + ADP + H+  (cytosol)
   Genes: WP_054336077.1

30. N-acetyl-D-mannosamine kinase, EC 2.7.1.60
   N-Acetyl-D-mannosamine + ATP -> N-Acetyl-D-mannosamine 6-phosphate + ADP + H+  (cytosol)

31. L-fucose isomerase, EC 5.3.1.3
   D Arabinose <-> D-Ribulose  (cytosol)
   Genes: WP_027895084.1

32. L-arabinose isomerase, EC 5.3.1.4
   L-Arabinose <-> L-Ribulose  (cytosol)

33. L-ribulokinase (L-ribulose), EC 2.7.1.16
   ATP + L-Ribulose -> ADP + H+ + L-Ribulose 5-phosphate  (cytosol)

34. L-ribulose-phosphate 4-epimerase, EC 5.1.3.4
   L-Ribulose 5-phosphate <-> D-Xylulose 5-phosphate  (cytosol)
   Genes: WP_071884182.1

35. Acetyl-CoA:butyrate-CoA transferase, EC 2.8.3.8
   Acetyl-CoA + Butyrate (n-C4:0) -> Acetate + Butanoyl-CoA  (cytosol)
   Genes: WP_041647040.1 and WP_054335837.1

36. 3,5-cyclic-nucleotide phosphodiesterase
   H2O + Cyclic diguanosine monophosphate -> H+ + 5-Phosphoguanylyl(3->5)guanosine  (cytosol)
   Genes: WP_014016938.1 or WP_022497626.1 or WP_054336068.1 or WP_081009395.1 or WP_081009435.1

37. Beta-fructofuranosidase, EC 3.2.1.26
   H2O + Sucrose 6-phosphate -> D-Fructose + D-Glucose 6-phosphate  (cytosol)
   Genes: WP_014015955.1

38. Hexokinase (D-fructose:ATP), EC 2.7.1.4
   ATP + D-Fructose -> ADP + D-Fructose 6-phosphate + H+  (cytosol)
   Genes: WP_054336004.1

39. Phosphoglucomutase, EC 5.4.2.5
   D-Glucose 1-phosphate <-> D-Glucose 6-phosphate  (cytosol)
   Genes: WP_022497846.1 or WP_022497980.1 or WP_054336210.1 or WP_054336261.1

40. Fructose-1-phosphate kinase, EC 2.7.1.56
   ATP + D-Fructose 1-phosphate -> ADP + D-Fructose 1,6-bisphosphate + H+  (cytosol)
   Genes: WP_054336059.1

41. Galactokinase, EC 2.7.1.6
   ATP + D-Galactose <-> ADP + Alpha-D-Galactose 1-phosphate + H+  (cytosol)

42. Galactitol-1-phosphate dehydrogenase, EC 1.1.1.251, 1.1.1.
   Galactitol 1-phosphate + NAD+ <-> H+ + NADH + D-Tagatose 6-phosphate  (cytosol)

43. Phosphofructokinase, EC 2.7.1.56
   ATP + D-Tagatose 6-phosphate -> ADP + H+ + D-Tagatose 1,6-biphosphate  (cytosol)
   Genes: WP_036204186.1

44. Glucuronate isomerase (D-glucuronate), EC 5.3.1.12
   D-Glucuronate <-> D-Fructuronate  (cytosol)
   Genes: WP_054336079.1

45. Mannonate oxidoreductase, EC 1.1.1.57
   D-Mannonate + NAD+ <-> D-Fructuronate + H+ + NADH  (cytosol)

46. Glucuronate isomerase (D-galacturonate), EC 5.3.1.12
   D-Galacturonate <-> D-Tagaturonate  (cytosol)
   Genes: WP_054336079.1

47. Tagaturonate reductase, EC 1.1.1.58
   D-Altronate + NAD+ <-> H+ + NADH + D-Tagaturonate  (cytosol)
   Genes: WP_054336080.1

48. Hydroxypyruvate reductase (NADH), EC 1.1.1.81
   H+ + Hydroxypyruvate + NADH -> (R)-Glycerate + NAD+  (cytosol)
   Genes: WP_014015860.1 or WP_022497062.1

49. Acetyl-CoA:hexanoate-CoA transferase, EC 2.8.3.8
   Acetyl-CoA + Hexanoate (n-C6:0) -> Acetate + Hexanoyl-CoA (n-C6:0CoA)  (cytosol)
   Genes: WP_041647040.1 and WP_054335837.1

50. Ketoinositol reductase
   Myo-Inositol + NADP+ <-> H+ + NADPH + 2-Inosose  (cytosol)
   Genes: WP_022497897.1

51. B-galactosidase, EC 3.2.1.23
   H2O + Lactose -> D-Galactose + D-Glucose  (periplasm)

52. Methylmalonyl-CoA decarboxylase, EC 4.1.1.9
   H+ + (S)-Methylmalonyl-CoA -> CO2 + Propanoyl-CoA  (cytosol)

53. D-mannonate hydrolyase, EC 4.2.1.8
   D-Mannonate -> 2-Dehydro-3-deoxy-D-gluconate + H2O  (cytosol)
   Genes: WP_054336076.1

54. Phosphoglycolate phosphatase, EC 3.1.3.18
   2-Phosphoglycolate + H2O -> Glycolate + Phosphate  (cytosol)
   Genes: WP_014016113.1 or WP_022497562.1 or WP_027895018.1

55. Phosphopentomutase, EC 5.4.2, 5.4.2.2, 5.4.2.7
   Alpha-D-Ribose 1-phosphate <-> Alpha-D-Ribose 5-phosphate  (cytosol)
   Genes: WP_054336419.1

56. Phosphopentomutase 2 (deoxyribose), EC 5.4.2.7
   2-Deoxy-D-ribose 1-phosphate <-> 2-Deoxy-D-ribose 5-phosphate  (cytosol)
   Genes: WP_054336419.1

57. Ribokinase, EC 2.7.1.15
   ATP + D-Ribose -> ADP + H+ + Alpha-D-Ribose 5-phosphate  (cytosol)

58. Sucrose hydrolyzing enzyme, EC 3.2.1.48
   H2O + Sucrose -> D-Fructose + D-Glucose  (cytosol)
   Genes: WP_014015955.1 or WP_054336002.1

59. Trehalose-6-phosphate hydrolase, EC 3.2.1.93
   H2O + Alpha,alpha'-Trehalose 6-phosphate -> D-Glucose 6-phosphate + D-Glucose  (cytosol)
   Genes: WP_054336002.1

60. UDPglucose 4-epimerase, EC 5.1.3.2
   UDPglucose <-> UDPgalactose  (cytosol)
   Genes: WP_054335891.1 or WP_054336250.1

61. Xylose isomerase, EC 5.3.1.5
   D-Xylose <-> D-Xylulose  (cytosol)

62. Xylulokinase, EC 2.7.1.17
   ATP + D-Xylulose -> ADP + H+ + D-Xylulose 5-phosphate  (cytosol)
   Genes: WP_054336725.1 or WP_054336828.1

63. Amylomaltase (maltotriose), EC 2.4.1.25
   Maltose + Maltotriose -> D-Glucose + Maltotetraose  (cytosol)
   Genes: WP_054336457.1

64. Amylomaltase (maltotetraose), EC 2.4.1.25
   Maltose + Maltotetraose -> D-Glucose + Maltopentaose  (cytosol)
   Genes: WP_054336457.1

65. Amylomaltase (maltopentaose), EC 2.4.1.25
   Maltose + Maltopentaose -> D-Glucose + Maltohexaose  (cytosol)
   Genes: WP_054336457.1

66. Amylomaltase (maltohexaose), EC 2.4.1.25
   Maltose + Maltohexaose -> D-Glucose + Maltoheptaose  (cytosol)
   Genes: WP_054336457.1

67. Maltodextrin glucosidase (maltoheptaose), EC 3.2.1.20
   H2O + Maltoheptaose -> D-Glucose + Maltohexaose  (cytosol)
   Genes: WP_054336002.1

68. Maltodextrin glucosidase (maltohexaose), EC 3.2.1.20
   H2O + Maltohexaose -> D-Glucose + Maltopentaose  (cytosol)
   Genes: WP_054336002.1

69. Maltodextrin glucosidase (maltopentaose), EC 3.2.1.74
   H2O + Maltopentaose -> D-Glucose + Maltotetraose  (cytosol)
   Genes: WP_054336002.1

70. Maltodextrin glucosidase (maltotetraose)
   H2O + Maltotetraose -> D-Glucose + Maltotriose  (cytosol)
   Genes: WP_054336002.1

71. Maltodextrin glucosidase (maltotriose), EC 3.2.1.20
   H2O + Maltotriose -> D-Glucose + Maltose  (cytosol)
   Genes: WP_054336002.1

72. Hexokinase (D-mannose:ATP), EC 2.7.1.7
   ATP + D-Mannose -> ADP + H+ + D-Mannose 6-phosphate  (cytosol)
   Genes: WP_054336004.1

73. Mannose 6-phosphate phosphatase
   H2O + D-Mannose 6-phosphate -> D-Mannose + Phosphate  (cytosol)

Genes: WP_054335981.1, WP_054336966.1, WP_041647040.1, WP_054335837.1, WP_054336153.1, WP_054335991.1, WP_054335790.1, WP_054336948.1, WP_054336323.1, WP_054335988.1, WP_054336081.1, WP_054336457.1, WP_027895084.1, WP_014016938.1, WP_022497626.1, WP_054336068.1, WP_081009395.1, WP_081009435.1, WP_054336077.1, WP_014015483.1, WP_022498231.1, WP_022498232.1, WP_054336061.1, WP_054336220.1, WP_014015955.1, WP_054336059.1, WP_054336049.1, WP_054336140.1, WP_014015602.1, WP_054336504.1, WP_054336079.1, WP_054336004.1, WP_014015860.1, WP_022497062.1, WP_022497897.1, WP_014015458.1, WP_054336047.1, WP_054336002.1, WP_054336076.1, WP_036204186.1, WP_014016113.1, WP_022497562.1, WP_027895018.1, WP_022497846.1, WP_022497980.1, WP_054336210.1, WP_054336261.1, WP_036203959.1, WP_054336016.1, WP_054336419.1, WP_014015634.1, WP_071884182.1, WP_054336080.1, WP_054335891.1, WP_054336250.1, WP_054336725.1, WP_054336828.1